AGORA2 Aliivibrio fischeri ES114, a genome-scale metabolic model of Aliivibrio fischeri ES114: subsystems with one or two reactions

1. (S)-3-Hydroxybutanoyl-coa[c] 3-epimerase, EC 5.1.2.3
   (S)-3-hydroxybutanoyl-CoA(4-) ⇌ (R)-3-hydroxybutanoyl-CoA(4-)  (cytosol)
   Genes: Aliivibrio_fischeri_ES114__.RAST.CDS.25 or Aliivibrio_fischeri_ES114__.RAST.CDS.1855
2. acyl-CoA dehydrogenase (butanoyl-CoA), EC 1.3.8.1
   crotonoyl-CoA(4-) + H+ + NADH ⇌ Butanoyl-CoA + NAD+  (cytosol)
   Genes: Aliivibrio_fischeri_ES114__.RAST.CDS.1977
Subsystem: Butanoate metabolism

1. 3-Hydroxypropionyl-CoA hydro-lyase
   3-hydroxypropanoyl-CoA(4-) ⇌ H2O + acryloyl-CoA(4-)  (cytosol)
   Genes: Aliivibrio_fischeri_ES114__.RAST.CDS.25 or Aliivibrio_fischeri_ES114__.RAST.CDS.1855
Subsystem: Carbon fixation pathways in prokaryotes

1. arabinose-5-phosphate isomerase, EC 5.3.1.13
   D-ribulose 5-phosphate(2-) ⇌ D-Arabinose 5-phosphate  (cytosol)
   Genes: Aliivibrio_fischeri_ES114__.RAST.CDS.386 or Aliivibrio_fischeri_ES114__.RAST.CDS.178
2. 2-dehydro-3-deoxygluconokinase, EC 2.7.1.178, 2.7.1.45
   2-Dehydro-3-deoxy-D-gluconate + ATP → 2-Dehydro-3-deoxy-D-gluconate 6-phosphate + ADP + H+  (cytosol)
   Genes: Aliivibrio_fischeri_ES114__.RAST.CDS.3632
Subsystem: Pentose and glucuronate interconversions

1. Glucose-1-Phosphate Thymidylyltransferase, EC 2.7.7.24
   dTTP + D-Glucose 1-phosphate + H+ → dTDP-glucose(2-) + Diphosphate  (cytosol)
   Genes: Aliivibrio_fischeri_ES114__.RAST.CDS.165
2. DTDPglucose 4, 6-Dehydratase, EC 4.2.1.46
   dTDP-glucose(2-) → dTDP-4-dehydro-6-deoxy-alpha-D-glucose(2-) + H2O  (cytosol)
   Genes: Aliivibrio_fischeri_ES114__.RAST.CDS.167 or Aliivibrio_fischeri_ES114__.RAST.CDS.164 or Aliivibrio_fischeri_ES114__.RAST.CDS.185
Subsystem: Nucleotide sugar metabolism

1. Glycocholate hydrolysis by bile salt hydrolase (EC 3.5.1.24), periplasmatic
   glycocholate + H2O → Cholate + Glycine + H+  (periplasm)
2. NAD(P) transhydrogenase, periplasmatic, EC 1.6.1.1
   2 H+ [periplasm] + NADH [cytosol] + NADP+ [cytosol] → 2 H+ [cytosol] + NAD+ [cytosol] + NADPH [cytosol]
Subsystem: Drug metabolism

1. glutamyl-tRNA reductase, EC 1.2.1.70
   L-Glutamyl-tRNA(Glu) + H+ + NADPH → L-Glutamate 1-semialdehyde + NADP+ + tRNA (Glu)  (cytosol)
   Genes: Aliivibrio_fischeri_ES114__.RAST.CDS.767
2. Glutamyl-tRNA synthetase, EC 6.1.1.17
   ATP + L-glutamate + tRNA (Glu) → AMP + L-Glutamyl-tRNA(Glu) + Diphosphate  (cytosol)
   Genes: Aliivibrio_fischeri_ES114__.RAST.CDS.1932
Subsystem: tRNA Charging

1. Carboxylic Acid Dissociation, EC 4.2.1.1
   CO2 + H2O ⇌ H+ + Bicarbonate  (cytosol)
   Genes: Aliivibrio_fischeri_ES114__.RAST.CDS.1687 or Aliivibrio_fischeri_ES114__.RAST.CDS.2230
Subsystem: Miscellaneous

1. Isopentenyl-Diphosphate D-Isomerase, EC 5.3.3.2
   Isopentenyl diphosphate ⇌ Dimethylallyl diphosphate  (cytosol)
   Genes: Aliivibrio_fischeri_ES114__.RAST.CDS.396 or Aliivibrio_fischeri_ES114__.RAST.CDS.3247
Subsystem: Squalene and cholesterol synthesis

1. nitric oxide dioxygenase, EC 1.14.12.17
   NADH + 2 Nitric oxide + 2 O2 → H+ + NAD+ + 2 Nitrate  (cytosol)
   Genes: Aliivibrio_fischeri_ES114__.RAST.CDS.2371
2. nitric oxide dioxygenase, EC 1.14.12.17
   NADPH + 2 Nitric oxide + 2 O2 → H+ + NADP+ + 2 Nitrate  (cytosol)
   Genes: Aliivibrio_fischeri_ES114__.RAST.CDS.2371
Subsystem: Nitrogen metabolism

1. Inorganic Diphosphatase, EC 3.6.1.1
   H2O + Diphosphate → H+ + 2 phosphate  (cytosol)
   Genes: Aliivibrio_fischeri_ES114__.RAST.CDS.3044
Subsystem: Oxidative phosphorylation

1. NADPH protein-disulfide oxidoreductase
   NADP+ + Protein dithiol ⇌ H+ + NADPH + Protein disulfide  (cytosol)
   Genes: Aliivibrio_fischeri_ES114__.RAST.CDS.2412
2. Peptide-methionine thioredoxin-disulfide S-oxidoreductase
   H2O + Peptide-L-methionine + Oxidized thioredoxin ⇌ Peptide-L-methionine (R)-S-oxide + Reduced thioredoxin  (cytosol)
   Genes: Aliivibrio_fischeri_ES114__.RAST.CDS.2624 or Aliivibrio_fischeri_ES114__.RAST.CDS.917
Subsystem: Others